Pathway: Acarbose and validamycin biosynthesis - Streptomyces sp. S1D4-11
KEGG pathway stsd00525
Organism: Streptomyces sp. S1D4-11 (Prokaryotes > Bacteria > Actinomycetota > Streptomyces)
Projected from a reference pathway through KEGG orthologs, so not all of it need apply to this organism.
Class: Metabolism > Biosynthesis of other secondary metabolites

## Reactions
- Acarbose => Acarbose 7IV-phosphate. ATP + Acarbose <=> ADP + Acarbose 7IV-phosphate (R11184, EC 2.7.1.187). Catalysed by acarbose 7IV-phosphotransferase: HEP87_49100.
- D-Glucose 1-phosphate => dTDP-glucose. dTTP + D-Glucose 1-phosphate <=> Diphosphate + dTDP-glucose (R02328, EC 2.7.7.24). Catalysed by glucose-1-phosphate thymidylyltransferase: rfbA (HEP87_33445).
- dTDP-glucose => dTDP-4-oxo-6-deoxy-D-glucose. dTDP-glucose <=> dTDP-4-oxo-6-deoxy-D-glucose + H2O (R06513, EC 4.2.1.46). Catalysed by dTDP-glucose 4,6-dehydratase: rfbB (HEP87_33465).
